L-phenylalanine biosynthesis III (cytosolic, plants) in Acutalibacter muris
Subsystem of KB18 (AGStecher/OMM12-Resource), a genome-scale metabolic model of Acutalibacter muris. It holds 3 reactions and 1 gene.

1. L-Phenylalanine:2-oxoglutarate aminotransferase, EC 2.6.1.1, 2.6.1.57, 2.6.1.27
   2-Oxoglutarate + L-Phenylalanine <-> L-Glutamate + Phenylpyruvate  (cytosol)
   Genes: QQR32018_1

2. L-Tyrosine:2-oxoglutarate aminotransferase, EC 2.6.1.1
   2-Oxoglutarate + L-Tyrosine <-> L-Glutamate + p-hydroxyphenylpyruvate  (cytosol)
   Genes: QQR32018_1

3. L-arogenate:2-oxoglutarate aminotransferase, EC 2.6.1.78
   Oxaloacetate + Pretyrosine <-> L-Aspartate + Prephenate  (cytosol)
   Genes: QQR32018_1